Cardiolipin Biosynthesis CL(i-12:0/i-20:0/i-16:0/i-18:0) (SMP0053838, PW054746)

Organism: Homo sapiens
Category: Disease

Description:
Cardiolipin (CL) is an important component of the inner mitochondrial membrane where it constitutes about 20% of the total lipid composition. It is essential for the optimal function of numerous enzymes that are involved in mitochondrial energy metabolism. (Wikipedia) Cardiolipin biosynthesis occurs mainly in the mitochondria, but there also exists an alternative synthesis route for CDP-diacylglycerol that takes place in the endoplasmic reticulum. This second route may supplement this pathway. All membrane-localized enzymes are coloured dark green in the image. First, dihydroxyacetone phosphate (or glycerone phosphate) from glycolysis is used by the cytosolic enzyme glycerol-3-phosphate dehydrogenase [NAD(+)] to synthesize sn-glycerol 3-phosphate. Second, the mitochondrial outer membrane enzyme glycerol-3-phosphate acyltransferase esterifies an acyl-group to the sn-1 position of sn-glycerol 3-phosphate to form 1-acyl-sn-glycerol 3-phosphate (lysophosphatidic acid or LPA). Third, the enzyme 1-acyl-sn-glycerol-3-phosphate acyltransferase converts LPA into phosphatidic acid (PA or 1,2-diacyl-sn-glycerol 3-phosphate) by esterifying an acyl-group to the sn-2 position of the glycerol backbone. PA is then transferred to the inner mitochondrial membrane to continue cardiolipin synthesis. Fourth, magnesium-dependent phosphatidate cytidylyltransferase catalyzes the conversion of PA into CDP-diacylglycerol. Fifth, CDP-diacylglycerol--glycerol-3-phosphate 3-phosphatidyltransferase synthesizes phosphatidylglycerophosphate (PGP). Sixth, phosphatidylglycerophosphatase and protein-tyrosine phosphatase dephosphorylates PGP to form phosphatidylglycerol (PG). Last, cardiolipin synthase catalyzes the synthesis of cardiolipin by transferring a phosphatidyl group from a second CDP-diacylglycerol to PG. It requires a divalent metal cation cofactor. Newly synthesized cardiolipins undergo remodeling, a process carried out by the enzyme tafazzin. A mutated tafazzin gene disrupts this post-synthetic remodeling and causes Barth syndrome (BTHS), an X-linked human disease (PMID: 16973164). BTHS patients seem to lack acyl specificity and consequently, many potential cardiolipin species can exist (PMID: 16226238).

Reactions and transport:
1. NADH + Dihydroxyacetone phosphate + Hydrogen Ion => NAD + Glycerol 3-phosphate; catalysed by Glycerol-3-phosphate dehydrogenase [NAD(+)], cytoplasmic (GPD1)
2. Isododecanoyl-CoA + Glycerol 3-phosphate => Coenzyme A + LPA(i-12:0/0:0); catalysed by Glycerol-3-phosphate acyltransferase 1, mitochondrial (GPAM)
3. LPA(i-12:0/0:0) + Isoeicosanoyl-CoA => Coenzyme A + PA(i-12:0/i-20:0); catalysed by 1-acyl-sn-glycerol-3-phosphate acyltransferase epsilon (AGPAT5)
4. Cytidine triphosphate + PA(i-12:0/i-20:0) => CDP-DG(i-12:0/i-20:0) + Pyrophosphate; catalysed by Phosphatidate cytidylyltransferase 2 (CDS2); EC 2.7.7.41
5. CDP-DG(i-12:0/i-20:0) + Glycerol 3-phosphate => Cytidine monophosphate + PGP(i-12:0/i-20:0); catalysed by CDP-diacylglycerol--glycerol-3-phosphate 3-phosphatidyltransferase, mitochondrial (PGS1); EC 2.7.8.5
6. Water + PGP(i-12:0/i-20:0) => Phosphate + PG(i-12:0/i-20:0); catalysed by Phosphatidylglycerophosphatase and protein-tyrosine phosphatase 1 (PTPMT1)
7. CDP-DG(i-16:0/i-18:0) + PG(i-12:0/i-20:0) => Cytidine monophosphate + CL(i-12:0/i-20:0/i-16:0/i-18:0); catalysed by Cardiolipin synthase (CRLS1)

Linked pathways:
Glycolysis via Dihydroxyacetone phosphate

Proteins:
Phosphatidate cytidylyltransferase 2 (CDS2, O95674); Cardiolipin synthase (CRLS1, Q9UJA2); CDP-diacylglycerol--glycerol-3-phosphate 3-phosphatidyltransferase, mitochondrial (PGS1, Q32NB8); Glycerol-3-phosphate acyltransferase 1, mitochondrial (GPAM, Q9HCL2); Glycerol-3-phosphate dehydrogenase [NAD(+)], cytoplasmic (GPD1, P21695); Phosphatidylglycerophosphatase and protein-tyrosine phosphatase 1 (PTPMT1, Q8WUK0); 1-acyl-sn-glycerol-3-phosphate acyltransferase epsilon (AGPAT5, Q9NUQ2)

Metabolites:
CDP-DG(i-12:0/i-20:0); CDP-DG(i-16:0/i-18:0); CL(i-12:0/i-20:0/i-16:0/i-18:0); Coenzyme A; Cytidine monophosphate; Cytidine triphosphate; Dihydroxyacetone phosphate; Glycerol 3-phosphate; Hydrogen Ion; Isododecanoyl-CoA; Isoeicosanoyl-CoA; LPA(i-12:0/0:0); NAD; NADH; PA(i-12:0/i-20:0); PG(i-12:0/i-20:0); PGP(i-12:0/i-20:0); Phosphate; Pyrophosphate; Water

References:
PMID 16678169, PMID 21173190, PMID 22409430, PMID 18238778, PMID 16460752, PMID 24549054, PMID 7772607, PMID 14702039, PMID 17974005